ccme_p (ZOROLOLO/Chroococcidiopsis_GEM): THIAZOLE-SYN-GS1
Organism: an organism or community that the file does not name
5 reactions and 6 genes.

- H+ + Pyruvate + Glyceraldehyde3-phosphate => CO2 + 1-deoxy-D-xylulose5-phosphate in the cytosol. 1-Deoxy-D-xylulose-5-phosphate pyruvate-lyase (carboxylating) (EC 2.2.1.7), encoded by NZ_CP083761_1_968.
- 1-deoxy-D-xylulose5-phosphate + Iminoglycine + C-terminal Gly-NH-CH(2)-C(O)SH residue => 2 H2O + C-terminal Gly-Gly residue + (2R,5Z)-4-methyl-5-[2-(phosphonatooxy)ethylidene]-2,5-dihydro-1,3-thiazole-2-carboxylate in the cytosol. thiazole synthase (EC 2.8.1.10), encoded by NZ_CP083761_1_5111.
- ATP + C-terminal Gly-Gly residue => PPi + Adenylated-ThiS-Proteins in the cytosol. ATP:[ThiS] adenylyltransferase (EC 2.7.7.73), encoded by NZ_CP083761_1_2064.
- 2 Reducedferredoxin + a ThiI persulfide + Adenylated-ThiS-Proteins => AMP + 2 Oxidizedferredoxin + a [ThiI sulfur-carrier protein]-L-cysteine + C-terminal Gly-NH-CH(2)-C(O)SH residue in the cytosol. RXN-9788 (EC 2.8.1.7), encoded by NZ_CP083761_1_1692 or NZ_CP083761_1_2527 or NZ_CP083761_1_3916.
- L-Cysteine + a [ThiI sulfur-carrier protein]-L-cysteine => L-Alanine + a ThiI persulfide in the cytosol. RXN-9787 (EC 2.8.1.7), encoded by NZ_CP083761_1_1692 or NZ_CP083761_1_2527 or NZ_CP083761_1_3916.